One subsystem of KBase model GCF_000012845.1, a genome-scale metabolic model of Parabacteroides distasonis ATCC 8503: 30 reactions and 18 genes.
The model file names no subsystems; reactions are grouped by the subsystem or pathway that their identifiers have in BiGG, VMH, KEGG or MetaCyc, so a group may be only a fragment of its pathway.

- ATP + H2CO3 + Holo-[carboxylase] <=> ADP + Phosphate + H+ + Carboxybiotin-carboxyl-carrier protein in the cytosol. biotin-carboxyl-carrier-protein:carbon-dioxide ligase (ADP-forming) (EC 6.3.4.14), encoded by BDI_RS00380 and BDI_RS00375.
- NADH + 2 H+ + (2E)-Dodecenoyl-[acp] => NAD + Dodecanoyl-ACP in the cytosol. Dodecanoyl-[acyl-carrier protein]:malonyl-CoA C-acyltransferase(decarboxylating, oxoacyl- and enoyl-reducing) (EC 1.3.1.9, 2.3.1.86), encoded by BDI_RS16900.
- Dodecanoyl-ACP + Malonyl-acyl-carrierprotein- => CO2 + 3-oxotetradecanoyl-acp + ACP in the cytosol. dodecanoyl-[acyl-carrier-protein]:malonyl-[acyl-carrier-protein] C-acyltransferase (decarboxylating) (EC 2.3.1.179, 2.3.1.180, 2.3.1.41), encoded by BDI_RS02815 and BDI_RS18150 and BDI_RS12185 and BDI_RS07465 and BDI_RS14130.
- NADP + HMA <=> NADPH + 3-oxotetradecanoyl-acp in the cytosol. (3R)-3-Hydroxytetradecanoyl-[acyl-carrier-protein]:NADP+ oxidoreductase (EC 1.1.1.100, 2.3.1.85, 2.3.1.86), encoded by BDI_RS02810 and BDI_RS07460 and BDI_RS02830.
- CoA + H+ + hexadecanoyl-acp <=> Palmitoyl-CoA + ACP in the cytosol. [Acyl-carrier-protein] acetyltransferase, encoded by BDI_RS08815.
- H+ + Malonyl-CoA + ACP <=> CoA + Malonyl-acyl-carrierprotein- in the cytosol. Malonyl-CoA:[acyl-carrier-protein] S-malonyltransferase (EC 2.3.1.39, 2.3.1.85, 2.3.1.86), encoded by BDI_RS08815.
- Butyryl-ACP + Malonyl-acyl-carrierprotein- => CO2 + 3-Oxohexanoyl-[acp] + ACP in the cytosol. butyryl-[acyl-carrier protein]:malonyl-[acyl-carrier-protein] C-acyltransferase (decarboxylating) (EC 2.3.1.179, 2.3.1.180, 2.3.1.41), encoded by BDI_RS02815 and BDI_RS18150 and BDI_RS12185 and BDI_RS07465 and BDI_RS14130.
- NADP + D-3-Hydroxyhexanoyl-[acp] <=> NADPH + 3-Oxohexanoyl-[acp] in the cytosol. (3R)-3-Hydroxyhexanoyl-[acyl-carrier-protein]:NADP+ oxidoreductase (EC 1.1.1.100, 2.3.1.85, 2.3.1.86), encoded by BDI_RS02830 and BDI_RS02810 and BDI_RS07460.
- Acetyl-CoA + ACP <=> CoA + Acetyl-ACP in the cytosol. acetyl-CoA:[acyl-carrier-protein] S-acetyltransferase (EC 2.3.1.179, 2.3.1.180, 2.3.1.38), encoded by BDI_RS02815 and BDI_RS18150 and BDI_RS12185 and BDI_RS07465 and BDI_RS14130.
- Malonyl-acyl-carrierprotein- + Acetyl-ACP => CO2 + Acetoacetyl-ACP + ACP in the cytosol. Acyl-[acyl-carrier-protein]:malonyl-[acyl-carrier-protein] C-acyltransferase (decarboxylating) (EC 2.3.1.179, 2.3.1.180, 2.3.1.41), encoded by BDI_RS02815 and BDI_RS18150 and BDI_RS12185 and BDI_RS07465 and BDI_RS14130.
- NADP + (R)-3-Hydroxybutanoyl-[acyl-carrier protein] <=> NADPH + Acetoacetyl-ACP in the cytosol. (3R)-3-Hydroxybutanoyl-[acyl-carrier protein]:NADP+ oxidoreductase (EC 1.1.1.100, 2.3.1.85, 2.3.1.86), encoded by BDI_RS02830 and BDI_RS02810 and BDI_RS07460.
- H2O + 2 NADP + CO2 + Myristoyl-ACP + ACP => 2 NADPH + 2 H+ + Dodecanoyl-ACP + Malonyl-acyl-carrierprotein- in the cytosol. fatty-acyl-ACP synthase (n-C14:0ACP), mitochondrial, no gene assigned.
- H+ + Hexanoyl-ACP + Malonyl-acyl-carrierprotein- => CO2 + 3-oxooctanoyl-acp + ACP in the cytosol. hexanoyl-[acyl-carrier protein]:malonyl-[acyl-carrier-protein] C-acyltransferase (decarboxylating) (EC 2.3.1.179, 2.3.1.180, 2.3.1.41), encoded by BDI_RS02815 and BDI_RS18150 and BDI_RS12185 and BDI_RS07465 and BDI_RS14130.
- NADP + (R)-3-Hydroxyoctanoyl-[acyl-carrier protein] <=> NADPH + H+ + 3-oxooctanoyl-acp in the cytosol. (3R)-3-Hydroxyoctanoyl-[acyl-carrier-protein]:NADP+ oxidoreductase (EC 1.1.1.100, 2.3.1.85, 2.3.1.86), encoded by BDI_RS02810 and BDI_RS07460 and BDI_RS02830.
- Decanoyl-ACP + Malonyl-acyl-carrierprotein- => CO2 + 3-oxododecanoyl-acp + ACP in the cytosol. Decanoyl-[acyl-carrier protein]:malonyl-[acyl-carrier-protein] C-acyltransferase (decarboxylating) (EC 2.3.1.179, 2.3.1.180, 2.3.1.41), encoded by BDI_RS02815 and BDI_RS18150 and BDI_RS12185 and BDI_RS07465 and BDI_RS14130.
- NADP + D-3-Hydroxydodecanoyl-[acp] <=> NADPH + 3-oxododecanoyl-acp in the cytosol. (3R)-3-Hydroxydodecanoyl-[acyl-carrier-protein]:NADP+ oxidoreductase (EC 1.1.1.100, 2.3.1.85, 2.3.1.86), encoded by BDI_RS02830 and BDI_RS02810 and BDI_RS07460.
- Myristoyl-ACP + Malonyl-acyl-carrierprotein- => CO2 + 3-oxohexadecanoyl-acp + ACP in the cytosol. Tetradecanoyl-[acyl-carrier protein]:malonyl-[acyl-carrier-protein] C-acyltransferase (decarboxylating) (EC 2.3.1.179, 2.3.1.180, 2.3.1.41), encoded by BDI_RS02815 and BDI_RS18150 and BDI_RS12185 and BDI_RS07465 and BDI_RS14130.
- NADP + R-3-hydroxypalmitoyl-acyl-carrierprotein- <=> NADPH + 3-oxohexadecanoyl-acp in the cytosol. (3R)-3-Hydroxypalmitoyl-[acyl-carrier-protein]:NADP+ oxidoreductase (EC 1.1.1.100, 2.3.1.85, 2.3.1.86), encoded by BDI_RS07460 and BDI_RS02810 and BDI_RS02830.
- Octanoyl-ACP + Malonyl-acyl-carrierprotein- => CO2 + 3-oxodecanoyl-acp + ACP in the cytosol. Octanoyl-[acyl-carrier protein]:malonyl-[acyl-carrier-protein] C-acyltransferase (decarboxylating) (EC 2.3.1.179, 2.3.1.180, 2.3.1.41), encoded by BDI_RS02815 and BDI_RS18150 and BDI_RS12185 and BDI_RS07465 and BDI_RS14130.
- NADP + (R)-3-Hydroxydecanoyl-[acyl-carrier protein] <=> NADPH + H+ + 3-oxodecanoyl-acp in the cytosol. (3R)-3-Hydroxydecanoyl-[acyl-carrier-protein]:NADP+ oxidoreductase (EC 1.1.1.100, 2.3.1.85, 2.3.1.86), encoded by BDI_RS02830 and BDI_RS02810 and BDI_RS07460.
- NADH + 2 H+ + (2E)-Decenoyl-[acp] => NAD + Decanoyl-ACP in the cytosol. Decanoyl-[acyl-carrier protein]:malonyl-CoA C-acyltransferase(decarboxylating, oxoacyl- and enoyl-reducing) (EC 1.3.1.9, 2.3.1.86), encoded by BDI_RS16900.
- NADH + 2 H+ + But-2-enoyl-[acyl-carrier protein] => NAD + Butyryl-ACP in the cytosol. Butyryl-[acyl-carrier protein]:malonyl-CoA C-acyltransferase(decarboxylating, oxoacyl- and enoyl-reducing) (EC 1.3.1.9, 2.3.1.86), encoded by BDI_RS16900.
- NADH + H+ + (2E)-Octadecenoyl-[acp] <=> NAD + Stearoyl-[acyl-carrier protein] in the cytosol. rxn07579 (EC 1.3.1.-, 1.3.1.9), encoded by BDI_RS16900.
- ATP + CoA + hexadecenoate => PPi + AMP + Hexadecenoyl-CoA in the cytosol. fatty-acid--CoA ligase (hexadecenoate), peroxisomal, encoded by BDI_RS13765 and BDI_RS02825 and BDI_RS03055 and BDI_RS00245 and BDI_RS13855 and BDI_RS02620.
- NADH + H+ + (2E)-Octenoyl-[acp] => NAD + Octanoyl-ACP in the cytosol. Octanoyl-[acyl-carrier protein]:malonyl-CoA C-acyltransferase(decarboxylating, oxoacyl- and enoyl-reducing) (EC 1.3.1.9, 2.3.1.86), encoded by BDI_RS16900.
- ATP + CoA + Palmitate => PPi + AMP + H+ + Palmitoyl-CoA in the cytosol. Palmitate:CoA ligase (AMP-forming) (EC 6.2.1.3), encoded by BDI_RS13765 and BDI_RS02825 and BDI_RS03055 and BDI_RS00245 and BDI_RS13855 and BDI_RS02620.
- ATP + Acetyl-CoA + H2CO3 <=> ADP + Phosphate + H+ + Malonyl-CoA in the cytosol. Acetyl-CoA:carbon-dioxide ligase (ADP-forming) (EC 6.4.1.2), encoded by BDI_RS00380.
- NADH + H+ + (2E)-Hexadecenoyl-[acp] => NAD + hexadecanoyl-acp in the cytosol. Hexadecanoyl-[acyl-carrier protein]:malonyl-CoA C-acyltransferase(decarboxylating, oxoacyl- and enoyl-reducing) (EC 1.3.1.9, 2.3.1.86), encoded by BDI_RS16900.
- NADH + 2 H+ + (2E)-Tetradecenoyl-[acp] => NAD + Myristoyl-ACP in the cytosol. Tetradecanoyl-[acyl-carrier protein]:malonyl-CoA C-acyltransferase(decarboxylating, oxoacyl- and enoyl-reducing) (EC 1.3.1.9, 2.3.1.86), encoded by BDI_RS16900.
- NADH + H+ + (2E)-Hexenoyl-[acp] => NAD + Hexanoyl-ACP in the cytosol. Hexanoyl-[acyl-carrier protein]:malonyl-CoA C-acyltransferase(decarboxylating, oxoacyl- and enoyl-reducing) (EC 1.3.1.9, 2.3.1.86), encoded by BDI_RS16900.

Subsystem: Fatty acid biosynthesis